Path2Models BMID000000140262: Thiamine metabolism
Organism: Corynebacterium pseudotuberculosis 3/99-5
7 reactions and 7 genes.
The model assigns no subsystems; reactions are grouped by the KEGG pathway of their KEGG reaction, so a group may be only a fragment of its pathway. Arrows are two-way because the pipeline did not curate directions.

1. L-cysteine:[ThiI] sulfurtransferase (MNXR48815_i), EC 2.8.1.7
   L-cysteine zwitterion + [Enzyme]-cysteine <=> L-alanine zwitterion + [Enzyme]-S-sulfanylcysteine  (intracellular)
   Genes: Cp3995_0877 or Cp3995_1112

2. 1-Deoxy-D-xylulose-5-phosphate pyruvate-lyase (carboxylating) (MNXR1819_i), EC 2.2.1.7
   H(+) + pyruvate + D-glyceraldehyde 3-phosphate <=> CO(2) + 1-deoxy-D-xylulose 5-phosphate(2-)  (intracellular)
   Genes: Cp3995_1225 or MetaCyc_GJTM_1133_MONOMER or MetaCyc_GJTM_1263_MONOMER

3. 2-(2-carboxy-4-methylthiazol-5-yl)ethyl phosphate isomerase (MNXR19154_i), EC 5.3.99.10
   2-(2-carboxy-4-methylthiazol-5-yl)ethyl phosphate <=> (R,Z)- 2-(2-carboxy-4-methylthiazol-5(2H)-ylidene)ethyl phosphate  (intracellular)

4. 2-methyl-4-amino-5-hydroxymethylpyrimidine-diphosphate:4-methyl-5-(2-phosphoethyl)-thiazole 2-methyl-4-aminopyridine-5-methenyltransferase (MNXR55960_i), EC 2.5.1.3
   H(+) + 2-Methyl-4-amino-5-hydroxymethylpyrimidine diphosphate + 4-methyl-5-(2-phosphonatooxyethyl)thiazole(2-) <=> diphosphate(3-) + thiamine(1+) monophosphate(2-)  (intracellular)

5. ATP:thiamin-phosphate phosphotransferase (MNXR55959_i), EC 2.7.4.16
   ATP + thiamine(1+) monophosphate(2-) <=> ADP + Thiamine diphosphate  (intracellular)
   Genes: Cp3995_0931 or MetaCyc_GJTM_958_MONOMER

6. Thiamin diphosphate phosphohydrolase (MNXR55934_i), EC 3.6.1.15
   H2O + Thiamine diphosphate <=> H(+) + thiamine(1+) monophosphate(2-) + phosphate  (intracellular)
   Genes: Cp3995_0931

7. ATP:4-methyl-5-(2-hydroxyethyl)-thiazole 2-phosphotransferase (MNXR2946_i), EC 2.7.1.50
   H(+) + ADP + 4-methyl-5-(2-phosphonatooxyethyl)thiazole(2-) <=> ATP + 5-(2-hydroxyethyl)-4-methylthiazole  (intracellular)